A KEGG organism pathway
Organism: Mycolicibacterium sediminis (Prokaryotes > Bacteria > Actinomycetota > Mycolicibacterium) (part 7 of 9)
Genes are placed on KEGG's reference pathway by orthology. The organism may not use every step.

Further reactions:
- Maleylpyruvate <=> 3-Fumarylpyruvate (R03868, EC 5.2.1.4). Catalysed by maleylpyruvate isomerase: MSEDJ_44340.
- 3-Fumarylpyruvate <=> Fumarate + Pyruvate. 3-Fumarylpyruvate + H2O <=> Fumarate + Pyruvate (R01085, EC 3.7.1.5). Catalysed by acylpyruvate hydrolase: MSEDJ_44350.
- L-Phenylalanine <=> 2-Phenylacetamide. L-Phenylalanine + Oxygen <=> 2-Phenylacetamide + CO2 (R00698, EC 1.11.1.21). Catalysed by catalase-peroxidase: katG2 (MSEDJ_08210).
- Mandelonitrile <=> Prunasin. Prunasin + H2O <=> Mandelonitrile + D-Glucose (R02558, EC 3.2.1.21). Catalysed by beta-glucosidase: MSEDJ_30990.
- Prunasin <=> Amygdalin. Prunasin + D-Glucose <=> Amygdalin + H2O (R02985, EC 3.2.1.21). Catalysed by beta-glucosidase: MSEDJ_30990.
- Quercetin <=> Isoquercitrin. Isoquercitrin + H2O <=> Quercetin + beta-D-Glucose (R13065, EC 3.2.1.21). Catalysed by beta-glucosidase: MSEDJ_30990.
- 4-Coumaryl alcohol <=> p-Hydroxyphenyl lignin (R04007, EC 1.11.1.21). Catalysed by catalase-peroxidase: katG2.
- Coniferyl alcohol <=> Guaiacyl lignin (R02596, EC 1.11.1.21). Catalysed by catalase-peroxidase: katG2.
- Sinapyl alcohol <=> Syringyl lignin (R03919, EC 1.11.1.21). Catalysed by catalase-peroxidase: katG2.
- Itaconate <=> Itaconyl-CoA. ATP + Itaconate + CoA <=> ADP + Orthophosphate + Itaconyl-CoA (R02404, EC 6.2.1.5). Catalysed by succinyl-CoA synthetase alpha subunit: sucD; succinyl-CoA synthetase beta subunit: sucC.
- Itaconate <=> Itaconyl-CoA. Succinyl-CoA + Itaconate <=> Succinate + Itaconyl-CoA (R02407, EC 2.8.3.-). Catalysed by itaconate CoA-transferase: MSEDJ_50830.
- 2-Deoxy-5-keto-D-gluconic acid 6-phosphate <=> 2-Deoxy-5-keto-D-gluconic acid. 2-Deoxy-5-keto-D-gluconic acid + ATP <=> 2-Deoxy-5-keto-D-gluconic acid 6-phosphate + ADP (R05661, EC 2.7.1.92). Catalysed by 5-dehydro-2-deoxygluconokinase: MSEDJ_49210.
- D-Fructose 6-phosphate <=> D-Fructose 1,6-bisphosphate. Diphosphate + D-Fructose 6-phosphate <=> Orthophosphate + D-Fructose 1,6-bisphosphate (R00764, EC 2.7.1.90). Catalysed by ATP-dependent phosphofructokinase / diphosphate-dependent phosphofructokinase: pfkA.
- D-Ribulose 5-phosphate <=> D-Ribulose. ATP + D-Ribulose <=> ADP + D-Ribulose 5-phosphate (R01526, EC 2.7.1.16). Catalysed by L-ribulokinase: araB (MSEDJ_09790).
- GTP <=> GMP. GTP + H2O <=> GMP + Diphosphate (R00426, EC 3.6.1.9). Catalysed by nucleoside triphosphate diphosphatase: mazG.
- GTP <=> Guanosine 3'-diphosphate 5'-triphosphate. ATP + GTP <=> AMP + Guanosine 3'-diphosphate 5'-triphosphate (R00429, EC 2.7.6.5). Catalysed by GTP diphosphokinase / guanosine-3',5'-bis(diphosphate) 3'-diphosphatase: relA (MSEDJ_36830).
- Guanosine 3'-diphosphate 5'-triphosphate <=> Guanosine 3',5'-bis(diphosphate). Guanosine 3'-diphosphate 5'-triphosphate + H2O <=> Guanosine 3',5'-bis(diphosphate) + Orthophosphate (R03409, EC 3.6.1.11, 3.6.1.40). Catalysed by exopolyphosphatase / guanosine-5'-triphosphate,3'-diphosphate pyrophosphatase: MSEDJ_20280, MSEDJ_57100.
- Guanosine 3',5'-bis(diphosphate) <=> GDP. Guanosine 3',5'-bis(diphosphate) + H2O <=> GDP + Diphosphate (R00336, EC 3.1.7.2). Catalysed by GTP diphosphokinase / guanosine-3',5'-bis(diphosphate) 3'-diphosphatase: relA.
- GDP <=> GTP. GTP + Pyruvate <=> GDP + Phosphoenolpyruvate (R00430, EC 2.7.1.40). Catalysed by pyruvate kinase: MSEDJ_39170.
- GTP <=> 3',5'-Cyclic GMP. GTP <=> 3',5'-Cyclic GMP + Diphosphate (R00434, EC 4.6.1.1). Catalysed by adenylate cyclase: MSEDJ_03460, cya (MSEDJ_39320), MSEDJ_44810, MSEDJ_52810, MSEDJ_56860.
- Guanosine <=> Guanine. Guanosine + H2O <=> Guanine + D-Ribose (R01677, EC 3.2.2.1). Catalysed by purine nucleosidase: MSEDJ_25240.
- Guanine <=> GMP. GMP + Diphosphate <=> Guanine + 5-Phospho-alpha-D-ribose 1-diphosphate (R01229, EC 2.4.2.8). Catalysed by hypoxanthine phosphoribosyltransferase: hpt (MSEDJ_03070).
- Xanthosine <=> Xanthine. Xanthosine + H2O <=> Xanthine + D-Ribose (R02143, EC 3.2.2.1). Catalysed by purine nucleosidase: MSEDJ_25240.
- Xanthine <=> Xanthosine 5'-phosphate. Xanthosine 5'-phosphate + Diphosphate <=> Xanthine + 5-Phospho-alpha-D-ribose 1-diphosphate (R02142, EC 2.4.2.8). Catalysed by hypoxanthine phosphoribosyltransferase: hpt.
- Xanthosine 5'-phosphate <=> Xanthosine. Xanthosine 5'-phosphate + H2O <=> Xanthosine + Orthophosphate (R02719, EC 3.1.3.5). Catalysed by 5'-nucleotidase: MSEDJ_34060.
- Xanthosine <=> Xanthine. Xanthosine + Orthophosphate <=> Xanthine + alpha-D-Ribose 1-phosphate (R02297, EC 2.4.2.1). Catalysed by purine-nucleoside phosphorylase: punA.
- 1,7-Dimethylxanthine <=> 5-Acetylamino-6-formylamino-3-methyluracil (R07940, EC 2.3.1.5). Catalysed by arylamine N-acetyltransferase: MSEDJ_15380.
- dGTP <=> dGMP. dGTP + H2O <=> dGMP + Diphosphate (R01855, EC 3.6.1.-). Catalysed by XTP/dITP diphosphohydrolase: rdgB (MSEDJ_51630).
- dGTP <=> Deoxyguanosine. dGTP + H2O <=> Deoxyguanosine + Triphosphate (R01856, EC 3.1.5.1). Catalysed by dGTPase: dgt (MSEDJ_47960).
- Deoxyguanosine <=> dGMP. dGMP + H2O <=> Deoxyguanosine + Orthophosphate (R01968, EC 3.1.3.5). Catalysed by 5'-nucleotidase: MSEDJ_34060.
- Deoxyguanosine <=> Guanine. Deoxyguanosine + Orthophosphate <=> Guanine + 2-Deoxy-D-ribose 1-phosphate (R01969, EC 2.4.2.1). Catalysed by purine-nucleoside phosphorylase: punA.
- Dihydrofolate <=> Folate. Dihydrofolate + NAD+ <=> Folate + NADH + H+ (R02235, EC 1.5.1.3). Catalysed by dihydrofolate reductase: folA.
- Folate <=> Tetrahydrofolate. Tetrahydrofolate + 2 NAD+ <=> Folate + 2 NADH + 2 H+ (R00937, EC 1.5.1.3). Catalysed by dihydrofolate reductase: folA.
- Tetrahydrofolate <=> 10-Formyltetrahydrofolate. 10-Formyltetrahydrofolate + H2O <=> Formate + Tetrahydrofolate (R00944, EC 3.5.1.10). Catalysed by formyltetrahydrofolate deformylase: purU (MSEDJ_54170).
- Folinic acid <=> 5,10-Methenyltetrahydrofolate. ATP + Folinic acid + H+ <=> ADP + Orthophosphate + 5,10-Methenyltetrahydrofolate (R02301, EC 6.3.3.2). Catalysed by 5-formyltetrahydrofolate cyclo-ligase: MSEDJ_58120.
- Tetrahydrofolate <=> 10-Formyltetrahydrofolate. L-Methionyl-tRNA + 10-Formyltetrahydrofolate <=> Tetrahydrofolate + N-Formylmethionyl-tRNA (R03940, EC 2.1.2.9). Catalysed by methionyl-tRNA formyltransferase: fmt (MSEDJ_37680).
- Tetrahydrofolate <=> 5,10-Methenyltetrahydrofolate. 5'-Phosphoribosylglycinamide + 5,10-Methenyltetrahydrofolate + H2O <=> 5'-Phosphoribosyl-N-formylglycinamide + Tetrahydrofolate (R04326, EC 2.1.2.2). Catalysed by phosphoribosylglycinamide formyltransferase 1: purN.
- Folate <=> Tetrahydrofolate. Tetrahydrofolate + 2 NADP+ <=> Folate + 2 NADPH + 2 H+ (R00940, EC 1.5.1.3). Catalysed by dihydrofolate reductase: folA.
- Dihydrofolate <=> Folate. Dihydrofolate + NADP+ <=> Folate + NADPH + H+ (R02236, EC 1.5.1.3). Catalysed by dihydrofolate reductase: folA.
- L-Methionine <=> Methanethiol. O-Acetyl-L-homoserine + Methanethiol <=> L-Methionine + Acetate (R00651, EC 2.5.1.49). Catalysed by O-acetylhomoserine (thiol)-lyase: MSEDJ_25540.
- Thiosulfate <=> Sulfite. Thiosulfate + Cyanide ion <=> Sulfite + Thiocyanate (R01931, EC 2.8.1.1). Catalysed by thiosulfate/3-mercaptopyruvate sulfurtransferase: MSEDJ_00570, MSEDJ_02670, sseA.
- Adenylyl sulfate <=> P1,P4-Bis(5'-adenosyl)tetraphosphate. Adenylyl sulfate + ATP <=> Sulfate + P1,P4-Bis(5'-adenosyl)tetraphosphate (R01618, EC 2.7.7.53). Catalysed by ATP adenylyltransferase: MSEDJ_36580.
- AMP <=> Adenosine. ATP + Adenosine <=> ADP + AMP (R00185, EC 2.7.1.20). Catalysed by adenosine kinase: MSEDJ_46680.
- Adenosine <=> Adenine. Adenosine + H2O <=> Adenine + D-Ribose (R01245, EC 3.2.2.1). Catalysed by purine nucleosidase: MSEDJ_25240.
- Adenosine <=> Adenine. Adenosine + Orthophosphate <=> Adenine + alpha-D-Ribose 1-phosphate (R01561, EC 2.4.2.1). Catalysed by purine-nucleoside phosphorylase: punA; purine-nucleoside/S-methyl-5'-thioadenosine phosphorylase / adenosine deaminase: MSEDJ_46220.
- AMP <=> Adenine. AMP + Diphosphate <=> Adenine + 5-Phospho-alpha-D-ribose 1-diphosphate (R00190, EC 2.4.2.7). Catalysed by adenine phosphoribosyltransferase: apt (MSEDJ_36810).
- P1,P4-Bis(5'-adenosyl)tetraphosphate <=> ADP. ADP + ATP <=> Orthophosphate + P1,P4-Bis(5'-adenosyl)tetraphosphate (R00126, EC 2.7.7.53). Catalysed by ATP adenylyltransferase: MSEDJ_36580.
- ATP <=> AMP. ATP + H2O <=> AMP + Diphosphate (R00087, EC 3.6.1.9). Catalysed by nucleoside triphosphate diphosphatase: mazG.
- ATP <=> 3',5'-Cyclic AMP. ATP <=> 3',5'-Cyclic AMP + Diphosphate (R00089, EC 4.6.1.1). Catalysed by adenylate cyclase: MSEDJ_03460, cya, MSEDJ_44810, MSEDJ_52810, MSEDJ_56860.
- 3',5'-Cyclic AMP <=> AMP. 3',5'-Cyclic AMP + H2O <=> AMP (R00191, EC 3.1.4.53). Catalysed by 3',5'-cyclic-AMP phosphodiesterase: cpdA (MSEDJ_40880).
- dATP <=> dADP. dATP + Pyruvate <=> dADP + Phosphoenolpyruvate (R01138, EC 2.7.1.40). Catalysed by pyruvate kinase: MSEDJ_39170.
- dADP <=> dAMP. ATP + dAMP <=> ADP + dADP (R01547, EC 2.7.4.3). Catalysed by adenylate kinase: adk.
- dAMP <=> Deoxyadenosine. dAMP + H2O <=> Deoxyadenosine + Orthophosphate (R02088, EC 3.1.3.5). Catalysed by 5'-nucleotidase: MSEDJ_34060.
- Deoxyadenosine <=> Deoxyinosine. Deoxyadenosine + H2O <=> Deoxyinosine + Ammonia (R02556, EC 3.5.4.4). Catalysed by adenosine deaminase: add.
- Deoxyadenosine <=> Adenine. Deoxyadenosine + Orthophosphate <=> Adenine + 2-Deoxy-D-ribose 1-phosphate (R02557, EC 2.4.2.1). Catalysed by purine-nucleoside phosphorylase: punA.
- Sulfite <=> Sulfate. Sulfite + Oxygen + H2O <=> Sulfate + Hydrogen peroxide (R00533, EC 1.8.3.1). Catalysed by sulfite oxidase: MSEDJ_32130.
- Dimethyl sulfone <=> Methanesulfonic acid. Dimethyl sulfone + 2 Reduced FMN + 2 Oxygen <=> Methanesulfonic acid + Formaldehyde + 2 FMN + 2 H2O (R10203, EC 1.14.14.35). Catalysed by dimethylsulfone monooxygenase: MSEDJ_58380.
- Methanesulfonic acid <=> Sulfite. Methanesulfonic acid + Reduced FMN + Oxygen <=> FMN + Sulfite + H2O + Formaldehyde (R10206, EC 1.14.14.34, 1.14.14.5). Catalysed by FMN reductase: MSEDJ_51120; alkanesulfonate monooxygenase: MSEDJ_43380, MSEDJ_45130.
- Cob(I)yrinate a,c diamide <=> Adenosyl cobyrinate a,c diamide. Cob(I)yrinate a,c diamide + ATP <=> Adenosyl cobyrinate a,c diamide + Triphosphate (R05220, EC 2.5.1.17). Catalysed by cob(I)alamin adenosyltransferase: MSEDJ_51940; cob(I)alamin adenosyltransferase: cobO.
- 1-(5'-Phosphoribosyl)-5-amino-4-imidazolecarboxamide <=> 5-Amino-4-imidazolecarboxyamide. 1-(5'-Phosphoribosyl)-5-amino-4-imidazolecarboxamide + Diphosphate <=> 5-Amino-4-imidazolecarboxyamide + 5-Phospho-alpha-D-ribose 1-diphosphate (R04378, EC 2.4.2.7). Catalysed by adenine phosphoribosyltransferase: apt.
- Inosine <=> Hypoxanthine. Inosine + H2O <=> Hypoxanthine + D-Ribose (R01770, EC 3.2.2.1). Catalysed by purine nucleosidase: MSEDJ_25240.
- Hypoxanthine <=> Deoxyinosine. Deoxyinosine + Orthophosphate <=> Hypoxanthine + 2-Deoxy-D-ribose 1-phosphate (R02748, EC 2.4.2.1). Catalysed by purine-nucleoside phosphorylase: punA.
- IMP <=> Hypoxanthine. IMP + Diphosphate <=> Hypoxanthine + 5-Phospho-alpha-D-ribose 1-diphosphate (R01132, EC 2.4.2.8). Catalysed by hypoxanthine phosphoribosyltransferase: hpt.
- IMP <=> GMP. IMP + Ammonia + NADP+ <=> GMP + NADPH + H+ (R01134, EC 1.7.1.7). Catalysed by GMP reductase: MSEDJ_41900.
- Dimethylallyl diphosphate <=> tRNA containing 6-isopentenyladenosine. Dimethylallyl diphosphate + tRNA adenine <=> Diphosphate + tRNA containing 6-isopentenyladenosine (R01122, EC 2.5.1.75). Catalysed by tRNA dimethylallyltransferase: miaA (MSEDJ_35620).
- 3-Methyl-2-oxobutanoic acid <=> L-Valine. L-Valine + Pyruvate <=> 3-Methyl-2-oxobutanoic acid + L-Alanine (R01215, EC 2.6.1.66). Catalysed by alanine-synthesizing transaminase: MSEDJ_17910.
- 3-Methyl-2-oxobutanoic acid <=> [Dihydrolipoyllysine-residue (2-methylpropanoyl)transferase] S-(2-methylpropanoyl)dihydrolipoyllysine. 3-Methyl-2-oxobutanoic acid + Enzyme N6-(lipoyl)lysine <=> [Dihydrolipoyllysine-residue (2-methylpropanoyl)transferase] S-(2-methylpropanoyl)dihydrolipoyllysine + CO2 (R01701, EC 1.2.4.4). Catalysed by 2-oxoisovalerate dehydrogenase E1 component: MSEDJ_35340.
- 2-Oxobutanoate <=> 2-(alpha-Hydroxypropyl)thiamine diphosphate. 2-Oxobutanoate + Thiamin diphosphate <=> 2-(alpha-Hydroxypropyl)thiamine diphosphate + CO2 (R10996, EC 1.2.4.4). Catalysed by 2-oxoisovalerate dehydrogenase E1 component: MSEDJ_35340.
- 2-(alpha-Hydroxypropyl)thiamine diphosphate <=> Enzyme N6-(S-propyldihydrolipoyl)lysine. 2-(alpha-Hydroxypropyl)thiamine diphosphate + Enzyme N6-(lipoyl)lysine <=> Enzyme N6-(S-propyldihydrolipoyl)lysine + Thiamin diphosphate (R10997, EC 1.2.4.4). Catalysed by 2-oxoisovalerate dehydrogenase E1 component: MSEDJ_35340.
- (S)-3-Methyl-2-oxopentanoic acid <=> [Dihydrolipoyllysine-residue (2-methylpropanoyl)transferase] S-(2-methylbutanoyl)dihydrolipoyllysine. (S)-3-Methyl-2-oxopentanoic acid + Enzyme N6-(lipoyl)lysine <=> [Dihydrolipoyllysine-residue (2-methylpropanoyl)transferase] S-(2-methylbutanoyl)dihydrolipoyllysine + CO2 (R04225, EC 1.2.4.4). Catalysed by 2-oxoisovalerate dehydrogenase E1 component: MSEDJ_35340.
- D-Fructose <=> D-Fructose 6-phosphate. ATP + D-Fructose <=> ADP + D-Fructose 6-phosphate (R00760, EC 2.7.1.4). Catalysed by fructokinase: MSEDJ_59110.
- D-Fructose 1-phosphate <=> Glycerone phosphate. D-Fructose 1-phosphate <=> Glycerone phosphate + D-Glyceraldehyde (R02568, EC 4.1.2.13). Catalysed by fructose-bisphosphate aldolase, class II: MSEDJ_06940, MSEDJ_10450, MSEDJ_10750, fbaA.
- D-Fructose 1-phosphate <=> D-Fructose 1,6-bisphosphate. ATP + D-Fructose 1-phosphate <=> ADP + D-Fructose 1,6-bisphosphate (R13203, EC 2.7.1.56). Catalysed by 1-phosphofructokinase: fruK (MSEDJ_10440), MSEDJ_13880.
- D-Fructose <=> D-Fructose 1-phosphate. Protein N(pi)-phospho-L-histidine + D-Fructose <=> Protein histidine + D-Fructose 1-phosphate (R03232, EC 2.7.1.202). Catalysed by fructose PTS system EIIBC or EIIC component: MSEDJ_13870.
- alpha-D-Glucose <=> beta-D-Glucose (R01602, EC 5.1.3.3). Catalysed by aldose 1-epimerase: galM, MSEDJ_18150.
- beta-D-Glucose <=> beta-D-Glucose 6-phosphate. ATP + beta-D-Glucose <=> ADP + beta-D-Glucose 6-phosphate (R01600, EC 2.7.1.2). Catalysed by glucokinase: MSEDJ_23330.
- beta-D-Glucose <=> beta-D-Glucose 6-phosphate. Polyphosphate + beta-D-Glucose <=> Polyphosphate + beta-D-Glucose 6-phosphate (R02187, EC 2.7.1.63). Catalysed by polyphosphate glucokinase: MSEDJ_35870.
- alpha-D-Glucose <=> Dextrin. Dextrin + H2O <=> D-Glucose + Dextrin (R01791, EC 3.2.1.10). Catalysed by oligo-1,6-glucosidase: malL (MSEDJ_30200).
- alpha-D-Glucose 6-phosphate <=> alpha-D-Glucose. Protein N(pi)-phospho-L-histidine + D-Glucose <=> Protein histidine + alpha-D-Glucose 6-phosphate (R02738, EC 2.7.1.199). Catalysed by sugar PTS system EIIA component: MSEDJ_30090.
- CTP <=> CMP. CTP + H2O <=> CMP + Diphosphate (R00515, EC 3.6.1.9). Catalysed by nucleoside triphosphate diphosphatase: mazG.
- CMP <=> Cytidine. CMP + H2O <=> Cytidine + Orthophosphate (R00511, EC 3.1.3.5). Catalysed by 5'-nucleotidase: MSEDJ_34060.
- Cytidine <=> Uridine. Cytidine + H2O <=> Uridine + Ammonia (R01878, EC 3.5.4.5). Catalysed by cytidine deaminase: MSEDJ_26160.
- CDP <=> CMP. ATP + CMP <=> ADP + CDP (R00512, EC 2.7.4.25). Catalysed by CMP/dCMP kinase: cmk (MSEDJ_40260).
- dCTP <=> dUTP. dCTP + H2O <=> dUTP + Ammonia (R02325, EC 3.5.4.13). Catalysed by dCTP deaminase: dcd (MSEDJ_17790).
- dUDP <=> dUMP. ATP + dUMP <=> ADP + dUDP (R02098, EC 2.7.4.9). Catalysed by dTMP kinase: tmk.
- D-Proline <=> 1-Pyrroline-2-carboxylate. D-Proline + Oxygen <=> 1-Pyrroline-2-carboxylate + Hydrogen peroxide (R02894, EC 1.4.3.3). Catalysed by D-amino-acid oxidase: MSEDJ_31530.
- Cadaverine <=> 5-Aminopentanal. Cadaverine + H2O + Oxygen <=> 5-Aminopentanal + Ammonia + Hydrogen peroxide (R06740, EC 1.4.3.21). Catalysed by primary-amine oxidase: MSEDJ_34310, MSEDJ_45090.
- L-Serine <=> Dehydroalanine. L-Serine <=> Dehydroalanine + H2O (R00590, EC 4.3.1.17). Catalysed by L-serine dehydratase: sdaA.
- L-Serine <=> L-Cysteine. L-Serine + Hydrogen sulfide <=> L-Cysteine + H2O (R00891, EC 4.2.1.22). Catalysed by cystathionine beta-synthase: MSEDJ_55300.
- L-Serine <=> 5,10-Methylenetetrahydromethanopterin. L-Serine + 5,6,7,8-Tetrahydromethanopterin <=> 5,10-Methylenetetrahydromethanopterin + Glycine + H2O (R09099, EC 2.1.2.1). Catalysed by glycine hydroxymethyltransferase: glyA.
- Chitobiose <=> N-Acetyl-D-glucosamine. Chitobiose + H2O <=> 2 N-Acetyl-D-glucosamine (R00022, EC 3.2.1.52). Catalysed by beta-N-acetylhexosaminidase: MSEDJ_16150.
- Uroporphyrinogen I <=> Coproporphyrinogen I. Uroporphyrinogen I <=> Coproporphyrinogen I + 4 CO2 (R04972, EC 4.1.1.37). Catalysed by uroporphyrinogen decarboxylase: hemE.
- Protoporphyrin <=> Magnesium protoporphyrin. ATP + Protoporphyrin + Magnesium cation + H2O <=> ADP + Orthophosphate + Magnesium protoporphyrin + 2 H+ (R03877, EC 6.6.1.1). Catalysed by magnesium chelatase subunit D: MSEDJ_34760; magnesium chelatase subunit I: MSEDJ_58320.
- Heme <=> Heme O. Heme + H2O + trans,trans-Farnesyl diphosphate <=> Heme O + Diphosphate (R07411, EC 2.5.1.141). Catalysed by heme o synthase: ctaB (MSEDJ_38070).
- Heme O <=> Heme A. Heme O + H2O + 2 Acceptor <=> Heme A + 2 Reduced acceptor (R07412, EC 1.17.99.9). Catalysed by heme a synthase: MSEDJ_38110.
- Hydroxyproline <=> L-1-Pyrroline-3-hydroxy-5-carboxylate. Hydroxyproline + NAD+ <=> L-1-Pyrroline-3-hydroxy-5-carboxylate + NADH + H+ (R03291, EC 1.5.1.2). Catalysed by pyrroline-5-carboxylate reductase: proC.
- Hydroxyproline <=> L-1-Pyrroline-3-hydroxy-5-carboxylate. Hydroxyproline + NADP+ <=> L-1-Pyrroline-3-hydroxy-5-carboxylate + NADPH + H+ (R03293, EC 1.5.1.2). Catalysed by pyrroline-5-carboxylate reductase: proC.
- alpha-D-Ribose 1-phosphate <=> D-Ribose 5-phosphate (R01057, EC 5.4.2.2). Catalysed by phosphoglucomutase: pgm.
- UMP <=> UTP. UTP + H2O <=> UMP + Diphosphate (R00662, EC 3.6.1.9). Catalysed by nucleoside triphosphate diphosphatase: mazG.
- UMP <=> Uridine. UMP + H2O <=> Uridine + Orthophosphate (R00963, EC 3.1.3.5). Catalysed by 5'-nucleotidase: MSEDJ_34060.
- UMP <=> Uracil. UMP + Diphosphate <=> Uracil + 5-Phospho-alpha-D-ribose 1-diphosphate (R00966, EC 2.4.2.9). Catalysed by uracil phosphoribosyltransferase: upp_1 (MSEDJ_26250), upp_2 (MSEDJ_44780); pyrimidine operon attenuation protein / uracil phosphoribosyltransferase: pyrR (MSEDJ_37460).
- Thiamin diphosphate <=> Thiamin monophosphate. Thiamin diphosphate + H2O <=> Thiamin monophosphate + Orthophosphate (R00615, EC 3.6.1.-). Catalysed by ribosome biogenesis GTPase / thiamine phosphate phosphatase: MSEDJ_27820.
- Thiamin diphosphate <=> Thiamin triphosphate. Thiamin diphosphate + ADP <=> Thiamin triphosphate + AMP (R11319, EC 2.7.4.3). Catalysed by adenylate kinase: adk.
- Inositol 1-phosphate <=> myo-Inositol. Inositol 1-phosphate + H2O <=> myo-Inositol + Orthophosphate (R01185, EC 3.1.3.25). Catalysed by myo-inositol-1(or 4)-monophosphatase: MSEDJ_35880, impA.
- myo-Inositol <=> 2,4,6/3,5-Pentahydroxycyclohexanone. myo-Inositol + NAD+ <=> 2,4,6/3,5-Pentahydroxycyclohexanone + NADH + H+ (R01183, EC 1.1.1.18). Catalysed by myo-inositol 2-dehydrogenase / D-chiro-inositol 1-dehydrogenase: MSEDJ_49040, iolG (MSEDJ_49260).
- 2,4,6/3,5-Pentahydroxycyclohexanone <=> 3D-3,5/4-Trihydroxycyclohexane-1,2-dione. 2,4,6/3,5-Pentahydroxycyclohexanone <=> 3D-3,5/4-Trihydroxycyclohexane-1,2-dione + H2O (R02782, EC 4.2.1.44). Catalysed by inosose dehydratase: MSEDJ_49050, MSEDJ_49250.
- 3D-3,5/4-Trihydroxycyclohexane-1,2-dione <=> 5-Deoxy-D-glucuronate. 3D-3,5/4-Trihydroxycyclohexane-1,2-dione + H2O <=> 5-Deoxy-D-glucuronate (R08603, EC 3.7.1.22). Catalysed by 3D-(3,5/4)-trihydroxycyclohexane-1,2-dione acylhydrolase (decyclizing): MSEDJ_49240.
- 5-Deoxy-D-glucuronate <=> 2-Deoxy-5-keto-D-gluconic acid (R08503, EC 5.3.1.30). Catalysed by 5-deoxy-glucuronate isomerase: MSEDJ_49230.
- 1-Phosphatidyl-D-myo-inositol <=> Phosphatidyl-myo-inositol monomannoside. GDP-D-mannose + 1-Phosphatidyl-D-myo-inositol <=> GDP + Phosphatidyl-myo-inositol monomannoside (R12038, EC 2.4.1.345). Catalysed by phosphatidyl-myo-inositol alpha-mannosyltransferase: pimA (MSEDJ_36610).
- Phosphatidyl-myo-inositol monomannoside <=> Triacylated phosphatidyl-myo-inositol monomannoside. Acyl-CoA + Phosphatidyl-myo-inositol monomannoside <=> CoA + Triacylated phosphatidyl-myo-inositol monomannoside (R12039, EC 2.3.1.265). Catalysed by phosphatidylinositol dimannoside acyltransferase: MSEDJ_36600.
- Triacylated phosphatidyl-myo-inositol monomannoside <=> Triacylated phosphatidyl-myo-inositol dimannoside. GDP-D-mannose + Triacylated phosphatidyl-myo-inositol monomannoside <=> GDP + Triacylated phosphatidyl-myo-inositol dimannoside (R12041, EC 2.4.1.346). Catalysed by phosphatidyl-myo-inositol dimannoside synthase: pimB (MSEDJ_46530).
- Phosphatidyl-myo-inositol monomannoside <=> Phosphatidyl-myo-inositol dimannoside. GDP-D-mannose + Phosphatidyl-myo-inositol monomannoside <=> GDP + Phosphatidyl-myo-inositol dimannoside (R12040, EC 2.4.1.346). Catalysed by phosphatidyl-myo-inositol dimannoside synthase: pimB.
- Phosphatidyl-myo-inositol dimannoside <=> Triacylated phosphatidyl-myo-inositol dimannoside. Acyl-CoA + Phosphatidyl-myo-inositol dimannoside <=> CoA + Triacylated phosphatidyl-myo-inositol dimannoside (R12042, EC 2.3.1.265). Catalysed by phosphatidylinositol dimannoside acyltransferase: MSEDJ_36600.
- 4-Hydroxybenzoate <=> 3,4-Dihydroxybenzoate. 4-Hydroxybenzoate + Oxygen + NADPH + H+ <=> 3,4-Dihydroxybenzoate + NADP+ + H2O (R01298, EC 1.14.13.2). Catalysed by p-hydroxybenzoate 3-monooxygenase: pobA (MSEDJ_16700).
- 2-Polyprenyl-6-methoxy-1,4-benzoquinone <=> 2-Polyprenyl-3-methyl-6-methoxy-1,4-benzoquinone. 2-Polyprenyl-6-methoxy-1,4-benzoquinone + S-Adenosyl-L-methionine <=> 2-Polyprenyl-3-methyl-6-methoxy-1,4-benzoquinone + S-Adenosyl-L-homocysteine (R08774). Catalysed by demethylmenaquinone methyltransferase / 2-methoxy-6-polyprenyl-1,4-benzoquinol methylase: menG.
- Links Ubiquinol and Ubiquinone. 2 Ubiquinol + Oxygen + 4 H+ <=> 2 Ubiquinone + 2 H2O + 4 H+ (R11325, EC 7.1.1.7). Catalysed by cytochrome bd ubiquinol oxidase subunit I: MSEDJ_39230; cytochrome bd ubiquinol oxidase subunit II: cydB (MSEDJ_39220).
- meso-2,6-Diaminoheptanedioate <=> UDP-N-acetylmuramoyl-L-alanyl-gamma-D-glutamyl-meso-2,6-diaminopimelate. ATP + UDP-N-acetylmuramoyl-L-alanyl-D-glutamate + meso-2,6-Diaminoheptanedioate <=> ADP + Orthophosphate + UDP-N-acetylmuramoyl-L-alanyl-gamma-D-glutamyl-meso-2,6-diaminopimelate (R02788, EC 6.3.2.13). Catalysed by UDP-N-acetylmuramoyl-L-alanyl-D-glutamate--2,6-diaminopimelate ligase: murE (MSEDJ_46300).
- UDP-N-acetylmuramoyl-L-alanyl-gamma-D-glutamyl-meso-2,6-diaminopimelate <=> UDP-N-acetylmuramoyl-L-alanyl-D-glutamyl-6-carboxy-L-lysyl-D-alanyl-D-alanine. ATP + UDP-N-acetylmuramoyl-L-alanyl-gamma-D-glutamyl-meso-2,6-diaminopimelate + D-Alanyl-D-alanine <=> ADP + Orthophosphate + UDP-N-acetylmuramoyl-L-alanyl-D-glutamyl-6-carboxy-L-lysyl-D-alanyl-D-alanine (R04617, EC 6.3.2.10). Catalysed by UDP-N-acetylmuramoyl-tripeptide--D-alanyl-D-alanine ligase: murF (MSEDJ_46290).
- UDP-N-acetylmuramoyl-L-alanyl-D-glutamyl-6-carboxy-L-lysyl-D-alanyl-D-alanine <=> Undecaprenyl-diphospho-N-acetylmuramoyl-L-alanyl-D-glutamyl-meso-2,6-diaminopimeloyl-D-alanyl-D-alanine. UDP-N-acetylmuramoyl-L-alanyl-D-glutamyl-6-carboxy-L-lysyl-D-alanyl-D-alanine + di-trans,poly-cis-Undecaprenyl phosphate <=> UMP + Undecaprenyl-diphospho-N-acetylmuramoyl-L-alanyl-D-glutamyl-meso-2,6-diaminopimeloyl-D-alanyl-D-alanine (R05630, EC 2.7.8.13). Catalysed by phospho-N-acetylmuramoyl-pentapeptide-transferase: mraY (MSEDJ_46280).
- Undecaprenyl-diphospho-N-acetylmuramoyl-L-alanyl-D-glutamyl-meso-2,6-diaminopimeloyl-D-alanyl-D-alanine <=> Undecaprenyl-diphospho-N-acetylmuramoyl-(N-acetylglucosamine)-L-alanyl-D-glutamyl-meso-2,6-diaminopimeloyl-D-alanyl-D-alanine. Undecaprenyl-diphospho-N-acetylmuramoyl-L-alanyl-D-glutamyl-meso-2,6-diaminopimeloyl-D-alanyl-D-alanine + UDP-N-acetyl-alpha-D-glucosamine <=> Undecaprenyl-diphospho-N-acetylmuramoyl-(N-acetylglucosamine)-L-alanyl-D-glutamyl-meso-2,6-diaminopimeloyl-D-alanyl-D-alanine + UDP (R05032, EC 2.4.1.227). Catalysed by UDP-N-acetylglucosamine--N-acetylmuramyl-(pentapeptide) pyrophosphoryl-undecaprenol N-acetylglucosamine transferase: murG (MSEDJ_46260).
- UDP-glucose <=> D-Glucose 1-phosphate. UDP-glucose + H2O <=> UMP + D-Glucose 1-phosphate (R00287, EC 3.6.1.9). Catalysed by nucleoside triphosphate diphosphatase: mazG.
- Sucrose <=> D-Glucose + D-Fructose. Sucrose + H2O <=> D-Fructose + D-Glucose (R00801, EC 3.2.1.10, 3.2.1.20). Catalysed by oligo-1,6-glucosidase: malL; alpha-glucosidase: MSEDJ_49610.
- alpha,alpha-Trehalose <=> D-Glucose. alpha,alpha-Trehalose + H2O <=> 2 D-Glucose (R00010, EC 3.2.1.28). Catalysed by alpha,alpha-trehalase: MSEDJ_48390.
- UDP-glucose <=> alpha,alpha'-Trehalose 6-phosphate. UDP-glucose + alpha-D-Glucose 6-phosphate <=> UDP + alpha,alpha'-Trehalose 6-phosphate (R02737, EC 2.4.1.15). Catalysed by trehalose 6-phosphate synthase: otsA (MSEDJ_01520).
- alpha,alpha'-Trehalose 6-phosphate <=> alpha,alpha-Trehalose. alpha,alpha'-Trehalose 6-phosphate + H2O <=> alpha,alpha-Trehalose + Orthophosphate (R02778, EC 3.1.3.12). Catalysed by trehalose 6-phosphate phosphatase: otsB (MSEDJ_02580).
- Cellobiose <=> D-Glucose. Cellobiose + H2O <=> 2 D-Glucose (R00306, EC 3.2.1.21). Catalysed by beta-glucosidase: MSEDJ_30990.
- Cellulose <=> Cellodextrin. Cellulose + H2O <=> Cellulose + Cellodextrin (R11307, EC 3.2.1.4). Catalysed by endoglucanase: MSEDJ_09960.
- Cellodextrin <=> Cellobiose. Cellodextrin + (n-2) H2O <=> (n-2) D-Glucose + Cellobiose (R02887, EC 3.2.1.21). Catalysed by beta-glucosidase: MSEDJ_30990.
- Cellodextrin <=> Cellobiose (R11308, EC 3.2.1.4). Catalysed by endoglucanase: MSEDJ_09960.
- beta-D-Glucoside <=> D-Glucose. beta-D-Glucoside + H2O <=> D-Glucose + ROH (R03527, EC 3.2.1.21). Catalysed by beta-glucosidase: MSEDJ_30990.
- D-Glucuronolactone <=> D-Glucarate. D-Glucuronolactone + NAD+ + 2 H2O <=> D-Glucarate + NADH + H+ (R02957, EC 1.2.1.3). Catalysed by aldehyde dehydrogenase (NAD+): MSEDJ_01130, MSEDJ_12400, MSEDJ_13960, MSEDJ_16030, MSEDJ_22740, MSEDJ_26840, MSEDJ_34410, MSEDJ_50350.
- D-Glucarate <=> 5-Dehydro-4-deoxy-D-glucarate. D-Glucarate <=> 5-Dehydro-4-deoxy-D-glucarate + H2O (R02752, EC 4.2.1.40). Catalysed by glucarate dehydratase: MSEDJ_03150, MSEDJ_03310.
- 5-Dehydro-4-deoxy-D-glucarate <=> 2,5-Dioxopentanoate. 5-Dehydro-4-deoxy-D-glucarate <=> 2,5-Dioxopentanoate + H2O + CO2 (R02279, EC 4.2.1.41). Catalysed by 5-dehydro-4-deoxyglucarate dehydratase: MSEDJ_03320.
- D-Glucarate <=> 2-Dehydro-3-deoxy-D-glucarate. D-Glucarate <=> 2-Dehydro-3-deoxy-D-glucarate + H2O (R08056, EC 4.2.1.40). Catalysed by glucarate dehydratase: MSEDJ_03150, MSEDJ_03310.
- L-Xylulose <=> L-Xylulose 1-phosphate. ATP + L-Xylulose <=> ADP + L-Xylulose 1-phosphate (R01902, EC 2.7.1.5). Catalysed by rhamnulokinase: rhaB (MSEDJ_19060).
- L-Arabinose <=> L-Ribulose (R01761, EC 5.3.1.4). Catalysed by L-arabinose isomerase: araA (MSEDJ_09770).
- O-Succinyl-L-homoserine <=> 2-Oxobutanoate. O-Succinyl-L-homoserine + H2O <=> 2-Oxobutanoate + Succinate + Ammonia (R00999, EC 2.5.1.48). Catalysed by cystathionine gamma-synthase: MSEDJ_55270.
- O-Succinyl-L-homoserine <=> L-Homocysteine. O-Succinyl-L-homoserine + Hydrogen sulfide <=> L-Homocysteine + Succinate (R01288, EC 2.5.1.48, 2.5.1.-). Catalysed by cystathionine gamma-synthase: MSEDJ_55270; O-succinylhomoserine sulfhydrylase: metZ (MSEDJ_18620).
- Indolepyruvate <=> Indole-3-acetaldehyde. Indolepyruvate <=> Indole-3-acetaldehyde + CO2 (R01974, EC 4.1.1.74). Catalysed by indolepyruvate decarboxylase: MSEDJ_11710.
- Indole-3-acetaldehyde <=> Indole-3-acetate. Indole-3-acetaldehyde + NAD+ + H2O <=> Indole-3-acetate + NADH + H+ (R02678, EC 1.2.1.3). Catalysed by aldehyde dehydrogenase (NAD+): MSEDJ_01130, MSEDJ_12400, MSEDJ_13960, MSEDJ_16030, MSEDJ_22740, MSEDJ_26840, MSEDJ_34410, MSEDJ_50350.
- (Indol-3-yl)acetamide <=> Indole-3-acetate. (Indol-3-yl)acetamide + H2O <=> Indole-3-acetate + Ammonia (R03096, EC 3.5.1.4). Catalysed by amidase: MSEDJ_09350, amiE, MSEDJ_12700, MSEDJ_34250, MSEDJ_41170, MSEDJ_43140, amiA2.
- (Indol-3-yl)acetamide <=> 3-Indoleacetonitrile. (Indol-3-yl)acetamide <=> 3-Indoleacetonitrile + H2O (R04020, EC 4.2.1.84). Catalysed by nitrile hydratase subunit alpha: nthA (MSEDJ_37990); nitrile hydratase subunit beta: nthB (MSEDJ_37980).
- 3-Indoleacetonitrile <=> Indole-3-acetate. 3-Indoleacetonitrile + 2 H2O <=> Indole-3-acetate + Ammonia (R03093, EC 3.5.5.1). Catalysed by nitrilase: MSEDJ_11560.
- 3-Oxoadipyl-CoA <=> 3-Oxoadipate. Succinyl-CoA + 3-Oxoadipate <=> Succinate + 3-Oxoadipyl-CoA (R02990, EC 2.8.3.6). Catalysed by 3-oxoadipate CoA-transferase, alpha subunit: MSEDJ_30550; 3-oxoadipate CoA-transferase, beta subunit: catJ (MSEDJ_30560).
- 3-Hydroxyanthranilate <=> Cinnavalininate. 2 3-Hydroxyanthranilate + 4 Oxygen <=> Cinnavalininate + 2 Superoxide + 2 Hydrogen peroxide + 2 H+ (R02670, EC 1.11.1.21, 1.11.1.6). Catalysed by catalase: katA (MSEDJ_04820), MSEDJ_36920; catalase-peroxidase: katG2.
- Nicotinate D-ribonucleotide <=> Nicotinate. Nicotinate D-ribonucleotide + Diphosphate + ADP + Orthophosphate <=> Nicotinate + 5-Phospho-alpha-D-ribose 1-diphosphate + ATP + H2O + H+ (R01724, EC 6.3.4.21). Catalysed by nicotinate phosphoribosyltransferase: pncB (MSEDJ_51730).
- Nicotinate <=> Nicotinamide. Nicotinamide + H2O <=> Nicotinate + Ammonia (R01268, EC 3.5.1.19). Catalysed by nicotinamidase/pyrazinamidase: MSEDJ_07390.
- Nicotinate D-ribonucleotide <=> Deamino-NAD+. Deamino-NAD+ + H2O <=> AMP + Nicotinate D-ribonucleotide (R03004, EC 3.6.1.22, 3.6.1.9). Catalysed by NAD+ diphosphatase: nudC (MSEDJ_28170); nucleoside triphosphate diphosphatase: mazG.
- Nicotinate D-ribonucleotide <=> Nicotinate D-ribonucleoside. Nicotinate D-ribonucleotide + H2O <=> Nicotinate D-ribonucleoside + Orthophosphate (R03346, EC 3.1.3.5). Catalysed by 5'-nucleotidase: MSEDJ_34060.
- Nicotinate D-ribonucleoside <=> Nicotinate. Nicotinate D-ribonucleoside + Orthophosphate <=> Nicotinate + alpha-D-Ribose 1-phosphate + H+ (R02295, EC 2.4.2.1). Catalysed by purine-nucleoside phosphorylase: punA.
- NAD+ <=> NADP+. ATP + NAD+ <=> ADP + NADP+ (R00104, EC 2.7.1.23). Catalysed by NAD+ kinase: ppnK (MSEDJ_40150).

Name of this pathway: Metabolic pathways - Mycolicibacterium sediminis
KEGG pathway msei01100
